One subsystem of Pseudomonas putida KT2440 merged with RP_model_1_4 (brsynth/rptools), a genome-scale metabolic model of Pseudomonas putida KT2440: 6 reactions and 7 genes.

- indole + D-glyceraldehyde 3-phosphate ⇌ (1S,2R)-1-C-(indol-3-yl)glycerol 3-phosphate in the cytoplasm. R166F3A71 (EC 4.1.2.8, 4.2.1.20), encoded by TRPA_PSEPK. Rhea 14081, 14082; KEGG R02340; MetaNetX MNXR99889.
- 1-(2-carboxyphenylamino)-1-deoxy-D-ribulose 5-phosphate ⇌ N-(5-phospho-beta-D-ribosyl)anthranilate in the cytoplasm. R19DC042B (EC 5.3.1.24), encoded by TRPF_PSEPK. Rhea 21540, 21541; KEGG R03509; MetaNetX MNXR103156.
- H(+) + 1-(2-carboxyphenylamino)-1-deoxy-D-ribulose 5-phosphate → CO2 + H2O + (1S,2R)-1-C-(indol-3-yl)glycerol 3-phosphate in the cytoplasm. R56C031C8 (EC 4.1.1.48), encoded by TRPC_PSEPK. Rhea 23476, 23477; KEGG R03508; MetaNetX MNXR100814.
- indole + L-serine → H2O + L-tryptophan in the cytoplasm. RA28EF8C0 (EC 4.2.1.122, 4.2.1.20), encoded by TRPB_PSEPK. Rhea 26434, 26435; KEGG R00674; MetaNetX MNXR104946.
- chorismate + L-glutamine → H(+) + anthranilate + pyruvate + L-glutamate in the cytoplasm. REB98E4CB (EC 4.1.3.27), encoded by Q88QR8_PSEPK and Q88QS1_PSEPK. Rhea 21732, 21733; KEGG R00986; MetaNetX MNXR95843.
- anthranilate + 5-phospho-alpha-D-ribose 1-diphosphate → diphosphate + N-(5-phospho-beta-D-ribosyl)anthranilate in the cytoplasm. R10DA26CA (EC 2.4.2.18), encoded by TRPD_PSEPK. Rhea 11768, 11769; KEGG R01073; MetaNetX MNXR95842.

Subsystem: metacyc:L-tryptophan biosynthesis